One subsystem of Path2Models BMID000000141256, a genome-scale metabolic model of Burkholderia sp. CCGE1001: 9 reactions and 16 genes.
The model assigns no subsystems; reactions are grouped by the KEGG pathway of their KEGG reaction, so a group may be only a fragment of its pathway. Arrows are two-way because the pipeline did not curate directions.

- 2 H(+) + 3 H2O + 3 NADP(+) + hydrogen selenide ⇌ 5 H(+) + selenous acid + 3 NADPH in the intracellular. Hydrogen selenide:NADP+ oxidoreductase (EC 1.8.1.2, 1.8.1.9), encoded by BC1001_0794 or BC1001_1535 or BC1001_4089 or BC1001_4812.
- H(+) + selenous acid + 4 glutathione ⇌ glutathione disulfide(2-) + 3 H2O + selenodiglutathione(2-) in the intracellular. R09367, no gene assigned.
- H2O + ATP + hydrogen selenide ⇌ H(+) + selenophosphate + AMP + phosphate in the intracellular. ATP:selenide, water phosphotransferase (EC 2.7.9.3), encoded by BC1001_5108 or MetaCyc_GI28_5183_MONOMER.
- H(+) + phosphate + L-selenocysteinyl-tRNA(Sec) ⇌ selenophosphate + L-seryl-tRNA(Sec) in the intracellular. selenophosphate:L-seryl-tRNASec selenium transferase (EC 2.9.1.1), no gene assigned.
- 2 H(+) + selenic acid + ATP ⇌ 2 H(+) + diphosphate(3-) + adenosine 5'-phosphoselenate in the intracellular. ATP:selenate adenylyltransferase (EC 2.7.7.4), encoded by BC1001_0732 or BC1001_0733 or MetaCyc_GI28_737_MONOMER or MetaCyc_GI28_738_MONOMER.
- diphosphate(3-) + AMP + Sem-tRNA(Met) ⇌ L-selenomethionine + ATP + tRNA(Met) in the intracellular. Selenomethionine:tRNAMet ligase (AMP-forming) (EC 6.1.1.10), encoded by BC1001_0775.
- 5 H(+) + L-selenomethionine + tetrahydropteroyltri-L-glutamate(4-) ⇌ 5 H(+) + selenohomocysteine + 5-methyltetrahydropteroyltri-L-glutamate(4-) in the intracellular. 5-methyltetrahydropteroyltri-L-glutamate:L-selenohomocysteine Se-methyltransferase (EC 2.1.1.13, 2.1.1.14), encoded by BC1001_0204 or BC1001_0205.
- 2 H(+) + NH4(+) + pyruvate + selenohomocysteine ⇌ 2 H(+) + L-selenocystathionine + H2O in the intracellular. Selenocystathionine L-homocysteine-lyase (deaminating) (EC 4.4.1.8), encoded by BC1001_1739 or BC1001_2067 or MetaCyc_GI28_1757_MONOMER.
- 2 H2O + 2 NADP(+) + methylselenol ⇌ 2 H(+) + Methylselenic acid + 2 NADPH in the intracellular. methaneselenol:NADP+ oxidoreductase (EC 1.8.1.9), encoded by BC1001_0794 or BC1001_1535 or BC1001_4089 or BC1001_4812.

Subsystem: Selenocompound metabolism